One subsystem of C_saccharolyticum (cdanielmachado/carveme_paper), a genome-scale metabolic model of an organism or community that the file does not name: 7 reactions and 12 genes.
The model file names no subsystems; reactions are grouped by the subsystem or pathway that their identifiers have in BiGG, VMH, KEGG or MetaCyc, so a group may be only a fragment of its pathway.

1. Glycerate kinase, EC 2.7.1.31
   ATP + (R)-Glycerate -> D-Glycerate 2-phosphate + ADP + H+  (cytosol)
   Genes: ADL05122_1

2. Phosphoglycerate dehydrogenase, EC 1.1.1.95
   3-Phospho-D-glycerate + Nicotinamide adenine dinucleotide -> 3-Phosphohydroxypyruvate + H+ + Nicotinamide adenine dinucleotide - reduced  (cytosol)
   Genes: ADL04147_1 or ADL06175_1

3. Phosphoserine transaminase, EC 2.6.1.52
   3-Phosphohydroxypyruvate + L-Glutamate -> 2-Oxoglutarate + O-Phospho-L-serine  (cytosol)
   Genes: ADL06176_1

4. Phosphoserine phosphatase (L-serine), EC 3.1.3.3
   H2O + O-Phospho-L-serine -> Phosphate + L-Serine  (cytosol)
   Genes: ADL04466_1

5. Glycine hydroxymethyltransferase, reversible, EC 2.1.2.1
   L-Serine + 5,6,7,8-Tetrahydrofolate <-> Glycine + H2O + 5,10-Methylenetetrahydrofolate  (cytosol)
   Genes: ADL03283_1

6. L-serine deaminase, EC 4.3.1.19
   L-Serine -> Ammonium + Pyruvate  (cytosol)
   Genes: ADL04501_1 or ADL06332_1 or (ADL02961_1 and ADL03448_1) or (ADL03447_1 and ADL03448_1)

7. L-threonine dehydrogenase, EC 1.1.1.103
   Nicotinamide adenine dinucleotide + L-Threonine -> L-2-Amino-3-oxobutanoate + H+ + Nicotinamide adenine dinucleotide - reduced  (cytosol)
   Genes: ADL04661_1

Subsystem: Glycine and Serine Metabolism